AGORA 1.03 Clostridium hathewayi 12489931: Glyoxylate and dicarboxylate metabolism
Organism: Clostridium hathewayi 12489931
9 reactions and 14 genes.

1. Glycoaldehyde:CO2 ligase
   carbon dioxide + glycolaldehyde → proton + 3-hydroxypyruvate  (cytosol)
   Genes: g.32467.CDS.811

2. Glycolate dehydrogenase (NAD), EC 1.1.1.26, 1.1.1.29, 1.1.1.79
   glyoxylate + proton + Nicotinamide adenine dinucleotide - reduced → glycolate + Nicotinamide adenine dinucleotide  (cytosol)
   Genes: ((g.32467.CDS.1244) and (g.32467.CDS.1244)) or ((g.32467.CDS.1244))

3. Glycolate Dehydrogenase (NADP), EC 1.1.1.79
   glyoxylate + proton + Nicotinamide adenine dinucleotide phosphate - reduced → glycolate + Nicotinamide adenine dinucleotide phosphate  (cytosol)
   Genes: (g.32467.CDS.1244) and (g.32467.CDS.1244)

4. lacaldehyde reductase (S-propane-1,2-diol forming), EC 1.1.1.77
   proton + (S)-lactaldehyde + Nicotinamide adenine dinucleotide - reduced ⇌ (S)-propane-1,2-diol + Nicotinamide adenine dinucleotide  (cytosol)
   Genes: ((g.32467.CDS.4050)) or ((g.32467.CDS.4050))

5. Phosphoglycolate Phosphatase, EC 3.1.3.18
   2-phosphonatoglycolate(3-) + Water → glycolate + hydrogenphosphate  (cytosol)
   Genes: g.32467.CDS.4412 or g.32467.CDS.3966

6. L(+)-tartrate dehydratase, EC 4.2.1.32
   L-tartrate → Water + Oxaloacetate  (cytosol)
   Genes: ((g.32467.CDS.5943 or g.32467.CDS.4948 or g.32467.CDS.5221)) or ((g.32467.CDS.5064 or g.32467.CDS.4605 or g.32467.CDS.5853))

7. tartronate semialdehyde reductase, EC 1.1.1, 1.1.1.60
   2-Hydroxy-3-oxopropanoate + proton + Nicotinamide adenine dinucleotide - reduced ⇌ D-glycerate + Nicotinamide adenine dinucleotide  (cytosol)
   Genes: ((g.32467.CDS.5490)) or ((g.32467.CDS.5490))

8. Glycerate Kinase, EC 2.7.1.165, 2.7.1.31
   ATP + D-glycerate → D-Glycerate 2-phosphate + ADP + proton  (cytosol)
   Genes: g.32467.CDS.4185 or g.32467.CDS.5256

9. tartronate semialdehyde reductase, NADP
   2-Hydroxy-3-oxopropanoate + proton + Nicotinamide adenine dinucleotide phosphate - reduced → D-glycerate + Nicotinamide adenine dinucleotide phosphate  (cytosol)
   Genes: ((g.32467.CDS.5490)) or ((g.32467.CDS.5490))

Genes: g.32467.CDS.811, g.32467.CDS.4185, g.32467.CDS.5256, g.32467.CDS.1244, g.32467.CDS.4050, g.32467.CDS.4412, g.32467.CDS.3966, g.32467.CDS.5943, g.32467.CDS.4948, g.32467.CDS.5221, g.32467.CDS.5064, g.32467.CDS.4605, g.32467.CDS.5853, g.32467.CDS.5490